1297617.0 (lanl/friendlyNets): Peptidoglycan biosynthesis
Organism: Intestinimonas butyriciproducens
7 reactions and 5 genes.
The model file names no subsystems; reactions are grouped by the subsystem or pathway that their identifiers have in BiGG, VMH, KEGG or MetaCyc, so a group may be only a fragment of its pathway.

1. UDP-N-acetylmuramoyl-L-alanyl-D-glutamyl-L-lysine:alanyl-D-alanine (rxn03141_c0), EC 6.3.2.10
   UDP-N-acetylmuramoyl-L-alanyl-gamma-D-glutamyl-L-lysine + ATP + Ala-Ala → ADP + Phosphate + H+ + UDPMurAc(oyl-L-Ala-D-gamma-Glu-L-Lys-D-Ala-D-Ala)  (cytosol)
   Genes: SRB521_RS07330

2. UDPMurAc(oyl-L-Ala-D-gamma-Glu-L-Lys-D-Ala-D-Ala):undecaprenyl-phosphate phospho-N-acetylmuramoyl-pentapeptide-transferase (rxn03903_c0), EC 2.7.8.13
   Undecaprenylphosphate + UDPMurAc(oyl-L-Ala-D-gamma-Glu-L-Lys-D-Ala-D-Ala) ⇌ MurAc(oyl-L-Ala-D-gamma-Glu-L-Lys-D-Ala-D-Ala)-diphospho- undecaprenol + UMP  (cytosol)
   Genes: mraY

3. UDP-N-acetylmuramoyl-L-alanyl-gamma-D-glutamyl-meso-2,6-diaminopimeloyl-D-alanyl-D-alanine:undecaprenyl-phosphate phospho-N-acetylmuramoyl-pentapeptide-transferase (rxn03904_c0), EC 2.7.8.13
   UDP-N-acetylmuramoyl-L-alanyl-D-glutamyl-6-carboxy-L-lysyl-D-alanyl- D-alanine + Undecaprenylphosphate ⇌ UMP + Undecaprenyl-diphospho-N-acetylmuramoyl-L-alanyl-D-glutamyl-meso-2-6-diaminopimeloyl-D-alanyl-D-alanine  (cytosol)
   Genes: mraY

4. UDP-N-acetyl-D-glucosamine:undecaprenyl-diphospho-N-acetylmuramoyl-L-alanyl-gamma-D-glutamyl-meso-2,6-diaminopimeloyl-D-alanyl-D-alanine 4-beta-N-acetylglucosaminlytransferase (rxn03408_c0), EC 2.4.1.227
   UDP-N-acetylglucosamine + Undecaprenyl-diphospho-N-acetylmuramoyl-L-alanyl-D-glutamyl-meso-2-6-diaminopimeloyl-D-alanyl-D-alanine ⇌ UDP + Undecaprenyl-diphospho-N-acetylmuramoyl--N-acetylglucosamine-L-ala-D-glu-meso-2-6-diaminopimeloyl-D-ala-D-ala  (cytosol)
   Genes: murG

5. UDP-N-acetyl-D-glucosamine:N-acetyl-alpha-D-muramyl(oyl-L-Ala-gamma-D-Glu-L-Lys-D-Ala-D-Ala)-diphosphoundecaprenol 4-beta-N-acetylglucosaminlytransferase (rxn03933_c0), EC 2.4.1.227
   UDP-N-acetylglucosamine + MurAc(oyl-L-Ala-D-gamma-Glu-L-Lys-D-Ala-D-Ala)-diphospho- undecaprenol ⇌ UDP + Undecaprenyl-diphospho-N-acetylmuramoyl-(N-acetylglucosamine)-L-alanyl-gamma-D-glutamyl-L-lysyl-D-alanyl-D-alanine  (cytosol)
   Genes: murG

6. Undecaprenyl-diphospho-N-acetylmuramoyl-(N-acetylglucosamine)-L-alanyl-gamma-D-glutamyl-L-lysyl-D-alanyl-D-alanine:ammonia ligase (ADP-forming) (rxn03407_c0), EC 6.3.5.-
   Undecaprenyl-diphospho-N-acetylmuramoyl-(N-acetylglucosamine)-L-alanyl-gamma-D-glutamyl-L-lysyl-D-alanyl-D-alanine + ATP + NH3 → Undecaprenyl-diphospho-N-acetylmuramoyl-(N-acetylglucosamine)-L-alanyl-D-isoglutaminyl-L-lysyl-D-alanyl-D-alanine + ADP + Phosphate + H+  (cytosol)
   Genes: glnA

7. Undecaprenyl-diphosphate phosphohydrolase (rxn03901_c0), EC 3.6.1.27
   H2O + Bactoprenyl diphosphate → Phosphate + 2 H+ + Undecaprenylphosphate  (cytosol)
   Genes: SRB521_RS06315